Cardiolipin Biosynthesis CL(i-12:0/i-20:0/18:2(9Z,11Z)/a-17:0) (SMP0053650, PW054558)

Organism: Homo sapiens
Category: Disease

Description:
Cardiolipin (CL) is an important component of the inner mitochondrial membrane where it constitutes about 20% of the total lipid composition. It is essential for the optimal function of numerous enzymes that are involved in mitochondrial energy metabolism. (Wikipedia) Cardiolipin biosynthesis occurs mainly in the mitochondria, but there also exists an alternative synthesis route for CDP-diacylglycerol that takes place in the endoplasmic reticulum. This second route may supplement this pathway. All membrane-localized enzymes are coloured dark green in the image. First, dihydroxyacetone phosphate (or glycerone phosphate) from glycolysis is used by the cytosolic enzyme glycerol-3-phosphate dehydrogenase [NAD(+)] to synthesize sn-glycerol 3-phosphate. Second, the mitochondrial outer membrane enzyme glycerol-3-phosphate acyltransferase esterifies an acyl-group to the sn-1 position of sn-glycerol 3-phosphate to form 1-acyl-sn-glycerol 3-phosphate (lysophosphatidic acid or LPA). Third, the enzyme 1-acyl-sn-glycerol-3-phosphate acyltransferase converts LPA into phosphatidic acid (PA or 1,2-diacyl-sn-glycerol 3-phosphate) by esterifying an acyl-group to the sn-2 position of the glycerol backbone. PA is then transferred to the inner mitochondrial membrane to continue cardiolipin synthesis. Fourth, magnesium-dependent phosphatidate cytidylyltransferase catalyzes the conversion of PA into CDP-diacylglycerol. Fifth, CDP-diacylglycerol--glycerol-3-phosphate 3-phosphatidyltransferase synthesizes phosphatidylglycerophosphate (PGP). Sixth, phosphatidylglycerophosphatase and protein-tyrosine phosphatase dephosphorylates PGP to form phosphatidylglycerol (PG). Last, cardiolipin synthase catalyzes the synthesis of cardiolipin by transferring a phosphatidyl group from a second CDP-diacylglycerol to PG. It requires a divalent metal cation cofactor. Newly synthesized cardiolipins undergo remodeling, a process carried out by the enzyme tafazzin. A mutated tafazzin gene disrupts this post-synthetic remodeling and causes Barth syndrome (BTHS), an X-linked human disease (PMID: 16973164). BTHS patients seem to lack acyl specificity and consequently, many potential cardiolipin species can exist (PMID: 16226238).

Steps:
1. NADH + Dihydroxyacetone phosphate + Hydrogen Ion => NAD + Glycerol 3-phosphate; catalyst: Glycerol-3-phosphate dehydrogenase [NAD(+)], cytoplasmic (GPD1)
2. Isododecanoyl-CoA + Glycerol 3-phosphate => Coenzyme A + LPA(i-12:0/0:0); catalyst: Glycerol-3-phosphate acyltransferase 1, mitochondrial (GPAM)
3. LPA(i-12:0/0:0) + Isoeicosanoyl-CoA => Coenzyme A + PA(i-12:0/i-20:0); catalyst: 1-acyl-sn-glycerol-3-phosphate acyltransferase epsilon (AGPAT5)
4. Cytidine triphosphate + PA(i-12:0/i-20:0) => CDP-DG(i-12:0/i-20:0) + Pyrophosphate; catalyst: Phosphatidate cytidylyltransferase 2 (CDS2); EC 2.7.7.41
5. CDP-DG(i-12:0/i-20:0) + Glycerol 3-phosphate => Cytidine monophosphate + PGP(i-12:0/i-20:0); catalyst: CDP-diacylglycerol--glycerol-3-phosphate 3-phosphatidyltransferase, mitochondrial (PGS1); EC 2.7.8.5
6. Water + PGP(i-12:0/i-20:0) => Phosphate + PG(i-12:0/i-20:0); catalyst: Phosphatidylglycerophosphatase and protein-tyrosine phosphatase 1 (PTPMT1)
7. PG(i-12:0/i-20:0) + CDP-DG(18:2(9Z,11Z)/a-17:0) => Cytidine monophosphate + CL(i-12:0/i-20:0/18:2(9Z,11Z)/a-17:0); catalyst: Cardiolipin synthase (CRLS1)

Linked pathways:
Glycolysis via Dihydroxyacetone phosphate

Proteins:
Phosphatidate cytidylyltransferase 2 (CDS2, O95674); Cardiolipin synthase (CRLS1, Q9UJA2); CDP-diacylglycerol--glycerol-3-phosphate 3-phosphatidyltransferase, mitochondrial (PGS1, Q32NB8); Glycerol-3-phosphate acyltransferase 1, mitochondrial (GPAM, Q9HCL2); Glycerol-3-phosphate dehydrogenase [NAD(+)], cytoplasmic (GPD1, P21695); Phosphatidylglycerophosphatase and protein-tyrosine phosphatase 1 (PTPMT1, Q8WUK0); 1-acyl-sn-glycerol-3-phosphate acyltransferase epsilon (AGPAT5, Q9NUQ2)

Metabolites:
CDP-DG(18:2(9Z,11Z)/a-17:0); CDP-DG(i-12:0/i-20:0); CL(i-12:0/i-20:0/18:2(9Z,11Z)/a-17:0); Coenzyme A; Cytidine monophosphate; Cytidine triphosphate; Dihydroxyacetone phosphate; Glycerol 3-phosphate; Hydrogen Ion; Isododecanoyl-CoA; Isoeicosanoyl-CoA; LPA(i-12:0/0:0); NAD; NADH; PA(i-12:0/i-20:0); PG(i-12:0/i-20:0); PGP(i-12:0/i-20:0); Phosphate; Pyrophosphate; Water

References:
PMID 16678169, PMID 21173190, PMID 22409430, PMID 18238778, PMID 16460752, PMID 24549054, PMID 7772607, PMID 14702039, PMID 17974005